Pathway: Histidine metabolism - Dolichospermum sp. DL01
KEGG pathway doc00340
Organism: Dolichospermum sp. DL01 (Prokaryotes > Bacteria > Cyanobacteriota > Dolichospermum)
Derived from the reference map by orthology, which does not show that the pathway is active here.
Only part of this genome's gene assignments is listed here.
Class: Metabolism > Amino acid metabolism

Histidine biosynthesis, PRPP => histidine (module M00026, partly present)
(1) 5-Phospho-alpha-D-ribose 1-diphosphate <=> 1-(5-Phospho-D-ribosyl)-ATP. 1-(5-Phospho-D-ribosyl)-ATP + Diphosphate <=> ATP + 5-Phospho-alpha-D-ribose 1-diphosphate (R01071, EC 2.4.2.17). Catalysed by ATP phosphoribosyltransferase: HEQ26_09210; ATP phosphoribosyltransferase regulatory subunit: HEQ26_06280.
(2) 1-(5-Phospho-D-ribosyl)-ATP => Phosphoribosyl-AMP. Reaction R04035.
(3) Phosphoribosyl-AMP => 5-(5-Phospho-D-ribosylaminoformimino)-1-(5-phosphoribosyl)-imidazole-4-carboxamide. Phosphoribosyl-AMP + H2O <=> 5-(5-Phospho-D-ribosylaminoformimino)-1-(5-phosphoribosyl)-imidazole-4-carboxamide (R04037, EC 3.5.4.19). Catalysed by phosphoribosyl-AMP cyclohydrolase: hisI (HEQ26_12575).
(4) 5-(5-Phospho-D-ribosylaminoformimino)-1-(5-phosphoribosyl)-imidazole-4-carboxamide <=> N-(5'-Phospho-D-1'-ribulosylformimino)-5-amino-1-(5''-phospho-D-ribosyl)-4-imidazolecarboxamide (R04640, EC 5.3.1.16). Catalysed by phosphoribosylformimino-5-aminoimidazole carboxamide ribotide isomerase: hisA (HEQ26_02810).
(5) N-(5'-Phospho-D-1'-ribulosylformimino)-5-amino-1-(5''-phospho-D-ribosyl)-4-imidazolecarboxamide => D-erythro-1-(Imidazol-4-yl)glycerol 3-phosphate. N-(5'-Phospho-D-1'-ribulosylformimino)-5-amino-1-(5''-phospho-D-ribosyl)-4-imidazolecarboxamide + L-Glutamine <=> D-erythro-1-(Imidazol-4-yl)glycerol 3-phosphate + 1-(5'-Phosphoribosyl)-5-amino-4-imidazolecarboxamide + L-Glutamate (R04558, EC 4.3.2.10). Catalysed by imidazole glycerol-phosphate synthase subunit HisF: hisF (HEQ26_11340); imidazole glycerol-phosphate synthase subunit HisH: hisH (HEQ26_10050).
(6) D-erythro-1-(Imidazol-4-yl)glycerol 3-phosphate => 3-(Imidazol-4-yl)-2-oxopropyl phosphate. D-erythro-1-(Imidazol-4-yl)glycerol 3-phosphate <=> 3-(Imidazol-4-yl)-2-oxopropyl phosphate + H2O (R03457, EC 4.2.1.19). Catalysed by imidazoleglycerol-phosphate dehydratase: hisB (HEQ26_07275).
(7) 3-(Imidazol-4-yl)-2-oxopropyl phosphate <=> L-Histidinol phosphate. Reaction R03243.
(8) L-Histidinol phosphate => L-Histidinol. Reaction R03013.
(9) L-Histidinol => L-Histidinal. L-Histidinol + NAD+ <=> L-Histidinal + NADH + H+ (R03012, EC 1.1.1.23). Catalysed by histidinol dehydrogenase: hisD (HEQ26_21485).
(10) L-Histidinal => L-Histidine. L-Histidinal + H2O + NAD+ <=> L-Histidine + NADH + H+ (R01163, EC 1.1.1.23). Catalysed by histidinol dehydrogenase: hisD.

Further reactions
  L-Histidine => Hercynine. L-Histidine + 3 S-Adenosyl-L-methionine + H+ <=> Hercynine + 3 S-Adenosyl-L-homocysteine (R01169, EC 2.1.1.44). Catalysed by L-histidine Nalpha-methyltransferase: egtD (HEQ26_03590).
